iJDZ836 (Fxe/biomodels): genome-scale metabolic model of Neurospora crassa OR74A
File iJDZ836.xml in the GitHub repository Fxe/biomodels.

The model has 1475 reactions, 1003 metabolites and 836 genes. Metabolites by compartment: z0 703, z8 138, z5 78, z6 64, z4 11, z3 6, z2 2, cytosol 1.
The model file names no subsystems; reactions are grouped by the subsystem or pathway that their identifiers have in BiGG, VMH, KEGG or MetaCyc, so a group may be only a fragment of its pathway.

Subsystems (reactions, genes):
- Reactions with no subsystem: 1099, 667
- Transport: 376, 171

Biomass reaction FullBiomassComposition: 48 ATP + 0.35 Carbohydrates-bm + 0.01 Deoxynucleotides-bm + FADH2 + 0.1082 Lipids-bm + 0.46 POLYPEPTIDE-bm + 0.06 Ribonucleotides-bm + 0.00335 SPHINGOLIPIDS-bm + 0.0084 Secondary-Metabolites-bm + 48 H2O => 48 ADP + FAD + 48 phosphate

Biomass reaction biomass: 48 ATP + 0.35 Carbohydrates-bm + 0.01 Deoxynucleotides-bm + FADH2 + 0.1116 Lipids-bm + 0.46 POLYPEPTIDE-bm + 0.06 Ribonucleotides-bm + 0.0084 Sterols-bm + 48 H2O => 48 ADP + FAD + 48 phosphate